One subsystem of AGORA2 Clostridium sp M62 1, a genome-scale metabolic model of Clostridium sp M62 1, version 2.01: 5 reactions and 6 genes.

1. Histidase, EC 4.3.1.3
   L-histidine → Ammonium + Urocanate  (cytosol)
   Genes: 411486.3.peg.3437

2. Urocanase, EC 4.2.1.49
   H2O + Urocanate → 4-Imidazolone-5-propanoate  (cytosol)
   Genes: 411486.3.peg.3440

3. Imidazolonepropionase, EC 3.5.2.7
   4-Imidazolone-5-propanoate + H2O → N-Formimidoyl-L-glutamate + H+  (cytosol)
   Genes: 411486.3.peg.3441

4. histidinol-phosphatase, EC 3.1.3.15
   H2O + L-Histidinol phosphate → L-Histidinol + phosphate  (cytosol)
   Genes: 411486.3.2464_11.peg or 411486.3.2475_11.peg

5. iad[c] amidohydrolase, EC 3.5.1.4
   H2O + Indole-3-acetamide → indole-3-acetate + Ammonium  (cytosol)
   Genes: 411486.3.peg.2580

Genes: 411486.3.peg.3437, 411486.3.2464_11.peg, 411486.3.2475_11.peg, 411486.3.peg.2580, 411486.3.peg.3441, 411486.3.peg.3440

Subsystem: Histidine metabolism